One subsystem of Lactobacillus delbrueckii subsp. bulgaricus PB2003/044-T3-4 (Tjmoutinho/Lactobacillus), a genome-scale metabolic model of Lactobacillus delbrueckii subsp. bulgaricus: 9 reactions and 9 genes.
The model file names no subsystems; reactions are grouped by the subsystem or pathway that their identifiers have in BiGG, VMH, KEGG or MetaCyc, so a group may be only a fragment of its pathway.

- ATP + Mevalonic acid <-> ADP + H+ + 5-phosphomevalonate in the cytosol. ATP:(R)-mevalonate 5-phosphotransferase (EC 2.7.1.36), encoded by 784613_._4_._peg_._1186 or (784613_._4_._peg_._1206 or 784613_._4_._peg_._1374).
- ATP + H+ + 5-phosphomevalonate <-> ADP + 5-diphosphomevalonate in the cytosol. ATP:(R)-5-phosphomevalonate phosphotransferase (EC 2.7.4.2), encoded by 784613_._4_._peg_._1188.
- ATP + 5-diphosphomevalonate -> ADP + Phosphate + CO2 + Isopentenyldiphosphate in the cytosol. ATP:(R)-5-diphosphomevalonate carboxy-lyase (adding ATP; isopentenyl-diphosphate-forming) (EC 4.1.1.33), encoded by 784613_._4_._peg_._1187.
- Isopentenyldiphosphate <-> DMAPP in the cytosol. Isopentenyl-diphosphate delta3-delta2-isomerase (EC 5.3.3.2), encoded by 784613_._4_._peg_._1189.
- Isopentenyldiphosphate + DMAPP -> PPi + H+ + Geranyldiphosphate in the cytosol. Dimethylallyl-diphosphate:isopentenyl-diphosphate (EC 2.5.1.1), encoded by 784613_._4_._peg_._448.
- Isopentenyldiphosphate + Geranyldiphosphate -> PPi + H+ + Farnesyldiphosphate in the cytosol. Geranyl-diphosphate:isopentenyl-diphosphate geranyltrans-transferase (EC 2.5.1.10), encoded by 784613_._4_._peg_._448 or 784613_._4_._peg_._448.
- 8 Isopentenyldiphosphate + Farnesyldiphosphate <-> 8 PPi + 8 H+ + Bactoprenyl diphosphate in the cytosol. Undecaprenyl diphosphate synthase (EC 2.5.1.31), encoded by 784613_._4_._peg_._1329.
- 3 Isopentenyldiphosphate + Farnesyldiphosphate -> 3 PPi + 3 H+ + all-trans-Hexaprenyl diphosphate in the cytosol. (2E,6E)-farnesyl-diphosphate:isopentenyl-diphosphate farnesyltranstransferase (adding 3 isopentenyl units) (EC 2.5.1.83), no gene assigned.
- 2 NAD + CoA + Mevalonic acid <-> 2 NADH + 2 H+ + HMG-CoA in the cytosol. (R)-Mevalonate:NAD+ oxidoreductase (CoA-acetylating) (EC 1.1.1.88), encoded by 784613_._4_._peg_._1347.

Subsystem: Terpenoid backbone biosynthesis